Transport, extracellular in an organism or community that the file does not name
Subsystem of yeast (arianccbasile/FBA_OLISSIPO_Winter_School), a genome-scale metabolic model of an organism or community that the file does not name. It holds 45 reactions and 64 genes.
The model file names no subsystems; reactions are grouped by the subsystem or pathway that their identifiers have in BiGG, VMH, KEGG or MetaCyc, so a group may be only a fragment of its pathway.

reaction | equation | compartment | EC | gene rule | PMID
4 aminobutyrate reversible transport in via proton symport | 4-Aminobutanoate [extracellular space] + H+ [extracellular space] <-> 4-Aminobutanoate [cytosol] + H+ [cytosol] | several | - | G_sp_P15380_PUT4_YEAST or sp_P32837_UGA4_YEAST | -
Acetaldehyde reversible transport | Acetaldehyde [extracellular space] <-> Acetaldehyde [cytosol] | several | - | none (spontaneous) | -
Acetate reversible transport via proton symport | Acetate [extracellular space] + H+ [extracellular space] <-> Acetate [cytosol] + H+ [cytosol] | several | - | sp_P25356_BPH1_YEAST | -
Adenine transport in via proton symport | Adenine [extracellular space] + H+ [extracellular space] -> Adenine [cytosol] + H+ [cytosol] | several | - | G_sp_P17064_FCY2_YEAST or sp_P40039_FCY21_YEAST or sp_P53099_TPN1_YEAST or sp_Q12119_FCY22_YEAST | -
L alanine reversible transport via proton symport | L-Alanine [extracellular space] + H+ [extracellular space] <-> L-Alanine [cytosol] + H+ [cytosol] | several | - | G_sp_P15380_PUT4_YEAST or sp_P19145_GAP1_YEAST or sp_P25376_AGP1_YEAST or sp_P38967_TAT2_YEAST or sp_P53388_DIP5_YEAST | -
L arganine reversible transport via proton symport | L-Arginine [extracellular space] + H+ [extracellular space] -> L-Arginine [cytosol] + H+ [cytosol] | several | - | G_sp_P04817_CAN1_YEAST or sp_P19145_GAP1_YEAST or sp_P38971_ALP1_YEAST | -
Benzoate transport (diffusion) | Benzoate [extracellular space] <-> Benzoate [cytosol] | several | - | none (spontaneous) | -
Choline transport via proton symport | Choline [extracellular space] + H+ [extracellular space] <-> Choline [cytosol] + H+ [cytosol] | several | - | sp_P19807_HNM1_YEAST | -
CO2 transporter via diffusion | CO2 [extracellular space] <-> CO2 [cytosol] | several | - | none (spontaneous) | -
D lactate transport via proton symport | H+ [extracellular space] + D-Lactate [extracellular space] <-> H+ [cytosol] + D-Lactate [cytosol] | several | - | sp_P36035_JEN1_YEAST | -
Deoxyribose transport via ABC system | ATP [cytosol] + H2O [cytosol] + Deoxyribose [extracellular space] -> ADP [cytosol] + H+ [cytosol] + Phosphate [cytosol] + Deoxyribose [cytosol] | several | - | - | -
Ethanolamine transport via diffusion  extracellular | Ethanolamine [extracellular space] <-> Ethanolamine [cytosol] | several | - | - | -
Iron  II  transport | Fe2+ [extracellular space] -> Fe2+ [cytosol] | several | - | sp_P40988_FET4_YEAST | -
D-glucose transport in via proton symport | D-Glucose [extracellular space] + H+ [extracellular space] -> D-Glucose [cytosol] + H+ [cytosol] | several | - | sp_Q08280_BSC6_YEAST | -
Glyceraldehyde facilitated diffusion | D-Glyceraldehyde [extracellular space] <-> D-Glyceraldehyde [cytosol] | several | - | sp_P43549_YFF4_YEAST | -
Glycolate transport via proton symport, reversible | Glycolate [extracellular space] + H+ [extracellular space] <-> Glycolate [cytosol] + H+ [cytosol] | several | - | - | -
Glycerol transport via channel | Glycerol [cytosol] <-> Glycerol [extracellular space] | several | - | G_sp_P23900_FPS1_YEAST or sp_P43549_YFF4_YEAST | -
Glycine reversible transport via proton symport | Glycine [extracellular space] + H+ [extracellular space] <-> Glycine [cytosol] + H+ [cytosol] | several | - | G_sp_P15380_PUT4_YEAST or sp_P19145_GAP1_YEAST or sp_P38967_TAT2_YEAST or sp_P53388_DIP5_YEAST | -
Glutathione transport | Reduced glutathione [extracellular space] -> Reduced glutathione [cytosol] | several | - | sp_P40897_OPT1_YEAST | -
Guanine reversible transport via proton symport | Guanine [extracellular space] + H+ [extracellular space] -> Guanine [cytosol] + H+ [cytosol] | several | - | G_sp_P17064_FCY2_YEAST or sp_P40039_FCY21_YEAST or sp_P53099_TPN1_YEAST or sp_Q12119_FCY22_YEAST | -
H2O transport via diffusion | H2O [extracellular space] <-> H2O [cytosol] | several | - | G_sp_P0CD90_AQY2_YEAST or sp_P0CD91_AQY1_YEAST (can also be spontaneous) | -
Potassium reversible transport  via proton symport | H+ [extracellular space] + Potassium [extracellular space] -> H+ [cytosol] + Potassium [cytosol] | several | - | sp_P38866_FMO1_YEAST | -
L lactate reversible transport via proton symport | H+ [extracellular space] + L-Lactate [extracellular space] <-> H+ [cytosol] + L-Lactate [cytosol] | several | - | sp_P36035_JEN1_YEAST | -
L lysine reversible transport via proton symport | H+ [extracellular space] + L-Lysine [extracellular space] -> H+ [cytosol] + L-Lysine [cytosol] | several | - | G_sp_P19145_GAP1_YEAST or sp_P32487_LYP1_YEAST | -
Maltopentaose transport via ABC system | ATP [cytosol] + H2O [cytosol] + Maltopentaose [extracellular space] -> ADP [cytosol] + H+ [cytosol] + Maltopentaose [cytosol] + Phosphate [cytosol] | several | - | sp_Q03195_RLI1_YEAST | -
Maltotetraose transport via ABC system | ATP [cytosol] + H2O [cytosol] + Maltotetraose [extracellular space] -> ADP [cytosol] + H+ [cytosol] + Maltotetraose [cytosol] + Phosphate [cytosol] | several | 3.6.3 | sp_Q03195_RLI1_YEAST | -
D mannose transport in via proton symport | H+ [extracellular space] + D-Mannose [extracellular space] -> H+ [cytosol] + D-Mannose [cytosol] | several | - | G_sp_P23585_HXT2_YEAST or sp_P32465_HXT1_YEAST or sp_P32466_HXT3_YEAST or sp_P32467_HXT4_YEAST or sp_P38695_HXT5_YEAST or sp_P39003_HXT6_YEAST or sp_P39004_HXT7_YEAST or sp_P39924_HXT13_YEAST or sp_P40885_HXT9_YEAST or sp_P40886_HXT8_YEAST or sp_P43581_HXT10_YEAST or sp_P47185_HXT16_YEAST or sp_P53631_HXT17_YEAST or sp_P54854_HXT15_YEAST or sp_P54862_HXT11_YEAST or sp_Q08280_BSC6_YEAST | -
Melibiose transport in via symport | H+ [extracellular space] + Melibiose [extracellular space] -> H+ [cytosol] + Melibiose [cytosol] | several | - | - | -
L methionine reversible transport via proton symport | H+ [extracellular space] + L-Methionine [extracellular space] <-> H+ [cytosol] + L-Methionine [cytosol] | several | - | G_sp_P19145_GAP1_YEAST or sp_P25376_AGP1_YEAST or sp_P38084_BAP2_YEAST or sp_P38734_MUP3_YEAST or sp_P41815_BAP3_YEAST or sp_P48813_GNP1_YEAST or sp_P50276_MUP1_YEAST | -
Nicotinic acid transport | Nicotinate [extracellular space] -> Nicotinate [cytosol] | several | - | sp_P53322_TNA1_YEAST | -
Sodium proton antiporter  HNA is 11 | Sodium [cytosol] + H+ [extracellular space] -> H+ [cytosol] + Sodium [extracellular space] | several | - | sp_Q99271_NAH1_YEAST | -
Ammonia reversible transport | Ammonium [extracellular space] <-> Ammonium [cytosol] | several | - | G_sp_P40260_MEP1_YEAST or sp_P41948_MEP2_YEAST or sp_P53390_MEP3_YEAST (can also be spontaneous) | -
NO transport (diffusion) | Nitric oxide [extracellular space] <-> Nitric oxide [cytosol] | several | - | - | -
O2 transport  diffusion | O2 [extracellular space] <-> O2 [cytosol] | several | - | none (spontaneous) | -
Orntithine reversible transport in via proton symport | H+ [extracellular space] + Ornithine [extracellular space] -> H+ [cytosol] + Ornithine [cytosol] | several | - | G_sp_P04817_CAN1_YEAST or sp_P19145_GAP1_YEAST | -
Phosphate reversible transport via symport | H+ [extracellular space] + Phosphate [extracellular space] <-> H+ [cytosol] + Phosphate [cytosol] | several | - | G_sp_P25297_PHO84_YEAST or sp_P25346_GIT1_YEAST or sp_P25360_PHO87_YEAST or sp_P27514_PHO91_YEAST or sp_P38361_PHO89_YEAST or sp_P39535_PHO90_YEAST | -
Pantothenate reversible transport via proton symport | H+ [extracellular space] + (R)-Pantothenate [extracellular space] <-> H+ [cytosol] + (R)-Pantothenate [cytosol] | several | - | sp_P25621_FEN2_YEAST | -
L proline reversible transport via proton symport | H+ [extracellular space] + L-Proline [extracellular space] <-> H+ [cytosol] + L-Proline [cytosol] | several | - | G_sp_P15380_PUT4_YEAST or sp_P19145_GAP1_YEAST | -
Pyridoxine transport via diffusion | Pyridoxine [extracellular space] <-> Pyridoxine [cytosol] | several | - | - | -
Pyruvate transport in via proton symport | H+ [extracellular space] + Pyruvate [extracellular space] <-> H+ [cytosol] + Pyruvate [cytosol] | several | - | sp_P36035_JEN1_YEAST | -
Spermidine transport out via proton antiport | Spermidine [cytosol] + H+ [extracellular space] -> H+ [cytosol] + Spermidine [extracellular space] | several | - | sp_P25351_YCR3_YEAST | -
L sorbose reversible transport | L Sorbose [extracellular space] <-> L Sorbose [cytosol] | several | - | - | -
Thiamine transport in via proton symport | H+ [extracellular space] + Thiamin [extracellular space] -> H+ [cytosol] + Thiamin [cytosol] | several | - | G_sp_Q05998_THI7_YEAST or sp_Q08485_NRT1_YEAST or sp_Q08579_THI72_YEAST | -
Urea transport via facilitate diffusion | Urea [extracellular space] <-> Urea [cytosol] | several | - | sp_P43549_YFF4_YEAST | -
Uridine transport in via proton symport | H+ [extracellular space] + Uridine [extracellular space] -> H+ [cytosol] + Uridine [cytosol] | several | - | G_sp_P31381_FUN26_YEAST or sp_P38196_FUI1_YEAST | -

Genes: G_sp_P15380_PUT4_YEAST, sp_P32837_UGA4_YEAST, sp_P25356_BPH1_YEAST, G_sp_P17064_FCY2_YEAST, sp_P40039_FCY21_YEAST, sp_P53099_TPN1_YEAST, sp_Q12119_FCY22_YEAST, sp_P19145_GAP1_YEAST, sp_P25376_AGP1_YEAST, sp_P38967_TAT2_YEAST, sp_P53388_DIP5_YEAST, G_sp_P04817_CAN1_YEAST, sp_P38971_ALP1_YEAST, sp_P19807_HNM1_YEAST, sp_P36035_JEN1_YEAST, sp_P40988_FET4_YEAST, sp_Q08280_BSC6_YEAST, sp_P43549_YFF4_YEAST, G_sp_P23900_FPS1_YEAST, sp_P40897_OPT1_YEAST, G_sp_P0CD90_AQY2_YEAST, sp_P0CD91_AQY1_YEAST, sp_P38866_FMO1_YEAST, G_sp_P19145_GAP1_YEAST, sp_P32487_LYP1_YEAST, sp_Q03195_RLI1_YEAST, G_sp_P23585_HXT2_YEAST, sp_P32465_HXT1_YEAST, sp_P32466_HXT3_YEAST, sp_P32467_HXT4_YEAST, sp_P38695_HXT5_YEAST, sp_P39003_HXT6_YEAST, sp_P39004_HXT7_YEAST, sp_P39924_HXT13_YEAST, sp_P40885_HXT9_YEAST, sp_P40886_HXT8_YEAST, sp_P43581_HXT10_YEAST, sp_P47185_HXT16_YEAST, sp_P53631_HXT17_YEAST, sp_P54854_HXT15_YEAST, sp_P54862_HXT11_YEAST, sp_P38084_BAP2_YEAST, sp_P38734_MUP3_YEAST, sp_P41815_BAP3_YEAST, sp_P48813_GNP1_YEAST, sp_P50276_MUP1_YEAST, sp_P53322_TNA1_YEAST, sp_Q99271_NAH1_YEAST, G_sp_P40260_MEP1_YEAST, sp_P41948_MEP2_YEAST, sp_P53390_MEP3_YEAST, G_sp_P25297_PHO84_YEAST, sp_P25346_GIT1_YEAST, sp_P25360_PHO87_YEAST, sp_P27514_PHO91_YEAST, sp_P38361_PHO89_YEAST, sp_P39535_PHO90_YEAST, sp_P25621_FEN2_YEAST, sp_P25351_YCR3_YEAST, G_sp_Q05998_THI7_YEAST, sp_Q08485_NRT1_YEAST, sp_Q08579_THI72_YEAST, G_sp_P31381_FUN26_YEAST, sp_P38196_FUI1_YEAST